AGORA2 Salmonella enterica subsp enterica serovar Montevideo str CT 02035327: Aminosugar metabolism
Organism: Salmonella enterica subsp enterica serovar Montevideo str CT 02035327
15 reactions and 13 genes.

1. N-Acetylglucosamine Kinase (ACGAMK), EC 2.7.1.59
   N-acetyl-D-glucosamine + ATP → N-acetyl-D-glucosamine 6-phosphate(2-) + ADP + H+  (cytosol)

2. N-Acetylglucosamine-6-Phosphate Deacetylase (AGDC), EC 3.5.1.25
   N-acetyl-D-glucosamine 6-phosphate(2-) + H2O → Acetate + D-Glucosamine 6-phosphate  (cytosol)
   Genes: SEEM5327_RS32645

3. Glucosamine-6-Phosphate Deaminase (G6PDA), EC 3.5.99.6
   D-Glucosamine 6-phosphate + H2O → D-Fructose 6-phosphate + Ammonium  (cytosol)
   Genes: SEEM5327_RS32650

4. Glutamine-Fructose-6-Phosphate Transaminase (GF6PTA), EC 2.6.1.16
   D-Fructose 6-phosphate + L-glutamine → D-Glucosamine 6-phosphate + L-glutamate  (cytosol)
   Genes: 882862.3.2350.peg

5. N-acetylmannosamine 6-phosphate epimerase (AMANAPEr), EC 5.1.3.9
   N-acetyl-D-mannosamine 6-phosphate(2-) ⇌ N-acetyl-D-glucosamine 6-phosphate(2-)  (cytosol)
   Genes: SEEM5327_RS29765 or SEEM5327_RS28160

6. N-Acetylneuraminate lyase (ACNML), EC 4.1.3.3
   N-acetylneuraminate → N-acetyl-D-mannosamine + Pyruvate  (cytosol)
   Genes: SEEM5327_RS28150

7. N-Acetyl-D-Mannosamine Kinase (AMANK), EC 2.7.1.60
   N-acetyl-D-mannosamine + ATP → N-acetyl-D-mannosamine 6-phosphate(2-) + ADP + H+  (cytosol)
   Genes: SEEM5327_RS28165

8. UDP-N-acetyl-D-glucosamine 2-epimerase (Hydrolysis) (UAG2EMA), EC 3.2.1.183, 5.1.3.14, 5.1.3.7
   H2O + UDP-N-acetyl-alpha-D-glucosamine(2-) ⇌ N-acetyl-D-mannosamine + H+ + UDP  (cytosol)
   Genes: SEEM5327_RS27700

9. Hexokinase (D-Glucosamine:ATP) (HEX10), EC 2.7.1.1, 2.7.1.8
   ATP + D-Glucosamine → ADP + D-Glucosamine 6-phosphate + H+  (cytosol)

10. UDP-N-Acetylglucosamine Diphosphorylase (UAGDP), EC 2.7.7.23
   N-Acetyl-D-glucosamine 1-phosphate + H+ + UTP → Diphosphate + UDP-N-acetyl-alpha-D-glucosamine(2-)  (cytosol)
   Genes: 882862.3.30_5_4.peg

11. UDP-N-acetylglucosamine 2-epimerase (UAG2E), EC 5.1.3.14
   UDP-N-acetyl-alpha-D-glucosamine(2-) ⇌ UDP-N-acetyl-D-mannosamine  (cytosol)
   Genes: SEEM5327_RS27700

12. UDP-N-acetyl-D-mannosamine oxidoreductase (UACMAMO), EC 1.1.1.336
   H2O + 2 NAD+ + UDP-N-acetyl-D-mannosamine → 3 H+ + 2 NADH + UDP-N-acetyl-D-mannosaminouronate  (cytosol)
   Genes: SEEM5327_RS27705

13. UDP-N-Acetylglucosamine 4-Epimerase (UAG4E), EC 5.1.3.7
   UDP-N-acetyl-alpha-D-glucosamine(2-) ⇌ UDP-N-acetyl-D-galactosamine(2-)  (cytosol)
   Genes: SEEM5327_RS27545 or SEEM5327_RS27545

14. UDP-N-acetylglucosamine acyltransferase (UAGAAT), EC 2.3.1.129
   (R)-3-Hydroxytetradecanoyl-[acyl-carrier protein] + UDP-N-acetyl-alpha-D-glucosamine(2-) ⇌ acyl carrier protein + UDP-3-O-(3-hydroxytetradecanoyl)-N-acetylglucosamine  (cytosol)
   Genes: SEEM5327_RS36050

15. UDP-N-acetylglucosamine 1-carboxyvinyltransferase (EC 2.5.1.7) (UAGCVT_r)
   Phosphoenolpyruvate + UDP-N-acetyl-alpha-D-glucosamine(2-) ⇌ phosphate + UDP-N-acetyl-3-O-(1-carboxyvinyl)-D-glucosamine  (cytosol)
   Genes: SEEM5327_RS28310

Genes: SEEM5327_RS28150, SEEM5327_RS32645, SEEM5327_RS29765, SEEM5327_RS28160, SEEM5327_RS28165, SEEM5327_RS32650, 882862.3.2350.peg, SEEM5327_RS27705, SEEM5327_RS27700, SEEM5327_RS27545, SEEM5327_RS36050, SEEM5327_RS28310, 882862.3.30_5_4.peg